# De Novo Triacylglycerol Biosynthesis TG(a-25:0/22:0/16:0) (SMP0146914, PW148583)

Organism: Mus musculus
Category: Metabolite Pathway / Metabolic
Propagated by homology from PW039963

## Summary
A triglyceride (TG, triacylglycerol, TAG, or triacylglyceride) is an ester derived from glycerol and three fatty acids. Triglycerides are the main constituents of body fat in humans and other animals, as well as vegetable fat. They are also present in the blood to enable the bidirectional transference of adipose fat and blood glucose from the liver, and are a major component of human skin oils. (Wikipedia) De novo biosynthesis of triglycerides is also known as the phosphatidic acid pathway, and it is mainly associated with the liver and adipose tissue. All membrane-localized enzymes are coloured dark green in the image. First, dihydroxyacetone phosphate (or glycerone phosphate) from glycolysis is used by the cytosolic enzyme glycerol-3-phosphate dehydrogenase [NAD(+)] to synthesize sn-glycerol 3-phosphate. Second, the mitochondrial outer membrane enzyme glycerol-3-phosphate acyltransferase esterifies an acyl-group to the sn-1 position of sn-glycerol 3-phosphate to form 1-acyl-sn-glycerol 3-phosphate (lysophosphatidic acid or LPA). The next three steps are localized to the endoplasmic reticulum membrane. The enzyme 1-acyl-sn-glycerol-3-phosphate acyltransferase converts LPA into phosphatidic acid (1,2-diacyl-sn-glycerol 3-phosphate) by esterifying an acyl-group to the sn-2 position of the glycerol backbone. Next, magnesium-dependent phosphatidate phosphatase catalyzes the conversion of phosphatidic acid into diacylglycerol. Last, the enzyme diacylglycerol O-acyltransferase synthesizes triacylglycerol from diacylglycerol and a fatty acyl-CoA.

## Reactions among these elements
1. Dihydroxyacetone phosphate + NADH => Glycerol 3-phosphate + NAD; enzyme: Glycerol-3-phosphate dehydrogenase [NAD(+)], cytoplasmic (Gpd1)
2. Anteisopentacosanoyl-CoA + Glycerol 3-phosphate => Coenzyme A + LysoPA(a-25:0/0:0); enzyme: Glycerol-3-phosphate acyltransferase (Gpam)
3. LysoPA(a-25:0/0:0) + Docosanoyl-CoA => Coenzyme A + PA(a-25:0/22:0); enzyme: 1-Acyl-sn-glycerol-3-phosphate acyltransferase
4. PA(a-25:0/22:0) + Water => DG(a-25:0/22:0/0:0) + Phosphate; enzyme: Phosphatidate phosphatase

## Proteins
Glycerol-3-phosphate dehydrogenase [NAD(+)], cytoplasmic (Gpd1, P13707)

## Metabolites
Anteisopentacosanoyl-CoA; Coenzyme A; DG(a-25:0/22:0/0:0); Dihydroxyacetone phosphate; Docosanoyl-CoA; Glycerol 3-phosphate; Hydrogen Ion; LysoPA(a-25:0/0:0); NAD; NADH; PA(a-25:0/22:0); Phosphate; TG(a-25:0/22:0/16:0); Water

## References
PMID 3027100, PMID 3755721, PMID 3015943, PMID 1721057, PMID 16682971, PMID 16141072, PMID 9299423, PMID 14656967, PMID 15367102, PMID 11792863, PMID 11138012, PMID 9789033